Pentose phosphate pathway - Agrobacterium pusense IRBG74
KEGG pathway rir00030
Organism: Agrobacterium pusense IRBG74 (Prokaryotes > Bacteria > Alphaproteobacteria > Agrobacterium)
Projected from a reference pathway through KEGG orthologs, so not all of it need apply to this organism.
Only part of this genome's gene assignments is listed here.
Class: Metabolism > Carbohydrate metabolism

[Pentose phosphate pathway (Pentose phosphate cycle) (module M00004, complete in this genome)]
Step 1: beta-D-Glucose 6-phosphate => D-Glucono-1,5-lactone 6-phosphate. beta-D-Glucose 6-phosphate + NADP+ <=> D-Glucono-1,5-lactone 6-phosphate + NADPH + H+ (R02736, EC 1.1.1.363, 1.1.1.49). Catalysed by glucose-6-phosphate 1-dehydrogenase: zwf (BN877_I0575). Alternatively: beta-D-Glucose 6-phosphate + NAD+ <=> D-Glucono-1,5-lactone 6-phosphate + NADH + H+ (R10907, EC 1.1.1.363). Catalysed by glucose-6-phosphate 1-dehydrogenase: zwf.
Step 2: D-Glucono-1,5-lactone 6-phosphate => 6-Phospho-D-gluconate. D-Glucono-1,5-lactone 6-phosphate + H2O <=> 6-Phospho-D-gluconate (R02035, EC 3.1.1.31). Catalysed by 6-phosphogluconolactonase: pgl (BN877_I0574).
Step 3: 6-Phospho-D-gluconate => D-Ribulose 5-phosphate. 6-Phospho-D-gluconate + NADP+ <=> D-Ribulose 5-phosphate + CO2 + NADPH + H+ (R01528, EC 1.1.1.44). Catalysed by 6-phosphogluconate dehydrogenase: gnd (BN877_I1416). Alternatively: 6-Phospho-D-gluconate + NAD+ <=> D-Ribulose 5-phosphate + CO2 + NADH + H+ (R10221, EC 1.1.1.343). Catalysed by 6-phosphogluconate dehydrogenase: gnd.
Step 4: D-Ribulose 5-phosphate <=> D-Xylulose 5-phosphate (R01529, EC 5.1.3.1). Catalysed by ribulose-phosphate 3-epimerase: cbbE (BN877_I1946).
Step 5: From the product of step 3: D-Ribulose 5-phosphate <=> D-Ribose 5-phosphate. D-Ribose 5-phosphate <=> D-Ribulose 5-phosphate (R01056, EC 5.3.1.6). Catalysed by ribose 5-phosphate isomerase A: rpiA (BN877_I1580).
Step 6: D-Ribose 5-phosphate + D-Xylulose 5-phosphate <=> Sedoheptulose 7-phosphate + D-Glyceraldehyde 3-phosphate. Sedoheptulose 7-phosphate + D-Glyceraldehyde 3-phosphate <=> D-Ribose 5-phosphate + D-Xylulose 5-phosphate (R01641, EC 2.2.1.1). Catalysed by transketolase: cbbT (BN877_II0684), BN877_p0593, BN877_p0594.
Step 7: Sedoheptulose 7-phosphate + D-Glyceraldehyde 3-phosphate <=> D-Erythrose 4-phosphate + D-Fructose 6-phosphate (R08575, EC 2.2.1.2). Catalysed by transaldolase: talB (BN877_II0287).
Step 8: D-Erythrose 4-phosphate + D-Xylulose 5-phosphate <=> D-Fructose 6-phosphate + D-Glyceraldehyde 3-phosphate. D-Fructose 6-phosphate + D-Glyceraldehyde 3-phosphate <=> D-Erythrose 4-phosphate + D-Xylulose 5-phosphate (R01067, EC 2.2.1.1). Catalysed by transketolase: cbbT, BN877_p0593, BN877_p0594.
Step 9: D-Fructose 6-phosphate <=> alpha-D-Glucose 6-phosphate. alpha-D-Glucose 6-phosphate <=> D-Fructose 6-phosphate (R13199, EC 5.3.1.9). Catalysed by glucose-6-phosphate isomerase: pgi (BN877_I0409).
Step 10: alpha-D-Glucose 6-phosphate <=> beta-D-Glucose 6-phosphate (R02739, EC 5.3.1.9). Catalysed by glucose-6-phosphate isomerase: pgi.

[Entner-Doudoroff pathway, glucose-6P => glyceraldehyde-3P + pyruvate (module M00008, complete in this genome)]
Step 1: beta-D-Glucose 6-phosphate => D-Glucono-1,5-lactone 6-phosphate. Reaction R02736 (zwf), as in step 1 of module M00004.
Step 2: D-Glucono-1,5-lactone 6-phosphate => 6-Phospho-D-gluconate. Reaction R02035 (pgl), as in step 2 of module M00004.
Step 3: 6-Phospho-D-gluconate => 2-Dehydro-3-deoxy-6-phospho-D-gluconate. 6-Phospho-D-gluconate <=> 2-Dehydro-3-deoxy-6-phospho-D-gluconate + H2O (R02036, EC 4.2.1.12). Catalysed by phosphogluconate dehydratase: edd (BN877_I0573).
Step 4: 2-Dehydro-3-deoxy-6-phospho-D-gluconate <=> D-Glyceraldehyde 3-phosphate + Pyruvate (R05605, EC 4.1.2.14). Catalysed by 2-dehydro-3-deoxyphosphogluconate aldolase / (4S)-4-hydroxy-2-oxoglutarate aldolase: eda (BN877_II0258).

[Further reactions]
- D-Fructose 1,6-bisphosphate <=> D-Glyceraldehyde 3-phosphate. D-Fructose 1,6-bisphosphate <=> Glycerone phosphate + D-Glyceraldehyde 3-phosphate (R01068, EC 4.1.2.13). Catalysed by fructose-bisphosphate aldolase, class I: BN877_II0688.
- D-Ribose 5-phosphate <=> 5-Phospho-alpha-D-ribose 1-diphosphate. ATP + D-Ribose 5-phosphate <=> AMP + 5-Phospho-alpha-D-ribose 1-diphosphate (R01049, EC 2.7.6.1). Catalysed by ribose-phosphate pyrophosphokinase: prs (BN877_I2293).
- 2-Dehydro-3-deoxy-D-gluconate => 2-Dehydro-3-deoxy-6-phospho-D-gluconate. ATP + 2-Dehydro-3-deoxy-D-gluconate <=> ADP + 2-Dehydro-3-deoxy-6-phospho-D-gluconate (R01541, EC 2.7.1.45). Catalysed by 2-dehydro-3-deoxygluconokinase: kdgK (BN877_I2381).
- D-Fructose 6-phosphate <=> D-Fructose 1,6-bisphosphate. Diphosphate + D-Fructose 6-phosphate <=> Orthophosphate + D-Fructose 1,6-bisphosphate (R00764, EC 2.7.1.90). Catalysed by diphosphate-dependent phosphofructokinase: pfp (BN877_I2186).
- alpha-D-Glucose 6-phosphate <=> beta-D-Fructose 6-phosphate (R02740, EC 5.3.1.9). Catalysed by glucose-6-phosphate isomerase: pgi.
- D-Gluconic acid => 6-Phospho-D-gluconate. ATP + D-Gluconic acid <=> ADP + 6-Phospho-D-gluconate (R01737, EC 2.7.1.12). Catalysed by gluconokinase: BN877_I0191.
- D-Glycerate => 2-Phospho-D-glycerate. D-Glycerate + ATP <=> 2-Phospho-D-glycerate + ADP (R08572, EC 2.7.1.165). Catalysed by glycerate 2-kinase: ttuD (BN877_II1621).
- D-Glucono-1,5-lactone => D-Gluconic acid. D-Glucono-1,5-lactone + H2O <=> D-Gluconic acid (R01519, EC 3.1.1.17). Catalysed by gluconolactonase: BN877_II1156.
- D-Ribose <=> D-Ribose 5-phosphate. ATP + D-Ribose <=> ADP + D-Ribose 5-phosphate (R01051, EC 2.7.1.15). Catalysed by ribokinase: BN877_I0365.
- alpha-D-Ribose 1-phosphate <=> D-Ribose 5-phosphate (R01057, EC 5.4.2.2, 5.4.2.7). Catalysed by phosphoglucomutase: pgm (BN877_II1204); phosphopentomutase: deoB (BN877_I0135).
- 2-Deoxy-D-ribose 1-phosphate <=> 2-Deoxy-D-ribose 5-phosphate (R02749, EC 5.4.2.7). Catalysed by phosphopentomutase: deoB.
- 2-Deoxy-D-ribose 5-phosphate <=> D-Glyceraldehyde 3-phosphate. 2-Deoxy-D-ribose 5-phosphate <=> D-Glyceraldehyde 3-phosphate + Acetaldehyde (R01066, EC 4.1.2.4). Catalysed by deoxyribose-phosphate aldolase: deoC (BN877_I0130).
- Deoxyribose <=> 2-Deoxy-D-ribose 5-phosphate. 2-Deoxy-D-ribose 5-phosphate + ADP <=> Deoxyribose + ATP (R02750, EC 2.7.1.15). Catalysed by ribokinase: BN877_I0365.
- D-Glucose => D-Glucono-1,5-lactone. D-Glucose + Ubiquinone <=> D-Glucono-1,5-lactone + Ubiquinol (R06620, EC 1.1.5.2). Catalysed by quinoprotein glucose dehydrogenase: gcd (BN877_II1262).
- D-Ribose 1,5-bisphosphate => 5-Phospho-alpha-D-ribose 1-diphosphate. D-Ribose 1,5-bisphosphate + ATP <=> 5-Phospho-alpha-D-ribose 1-diphosphate + ADP (R06836, EC 2.7.4.23). Catalysed by ribose 1,5-bisphosphokinase: phnN (BN877_I0165).
- D-Glucosaminate-6-phosphate => 2-Dehydro-3-deoxy-6-phospho-D-gluconate. D-Glucosaminate-6-phosphate <=> 2-Dehydro-3-deoxy-6-phospho-D-gluconate + Ammonia (R10408, EC 4.3.1.29). Catalysed by D-glucosaminate-6-phosphate ammonia-lyase: BN877_II1580.

[Modules complete in this genome]
- Pentose phosphate pathway (Pentose phosphate cycle) (M00004)
- PRPP biosynthesis, ribose-5P => PRPP (M00005)
- Pentose phosphate pathway, oxidative phase, glucose-6P => ribulose-5P (M00006)
- Pentose phosphate pathway, non-oxidative phase, fructose-6P => ribose-5P (M00007)
- Entner-Doudoroff pathway, glucose-6P => glyceraldehyde-3P + pyruvate (M00008)
